EMBL GEMs Laribacter hongkongensis HLHK9: Anaplerotic Reactions
Organism: Laribacter hongkongensis HLHK9
5 reactions and 6 genes.
The model file names no subsystems; reactions are grouped by the subsystem or pathway that their identifiers have in BiGG, VMH, KEGG or MetaCyc, so a group may be only a fragment of its pathway.

- Isocitrate -> Glyoxylate + Succinate in the cytosol. Isocitrate lyase (EC 4.1.3.1), encoded by WP_012698186.1.
- L-Malate + NADP+ -> CO2 + NADPH + Pyruvate in the cytosol. Malic enzyme (NADP) (EC 1.1.1.40), encoded by WP_012696867.1.
- H2O + Diphosphate -> H+ + 2 Phosphate in the cytosol. Inorganic diphosphatase (EC 3.6.1.1), encoded by WP_012695845.1 or WP_012696371.1 or WP_012696847.1.
- H2O + Inorganic triphosphate -> H+ + Phosphate + Diphosphate in the cytosol. Inorganic triphosphatase (EC 3.6.1.25), encoded by WP_012695845.1 or WP_012696371.1.
- CO2 + H2O + Phosphoenolpyruvate -> H+ + Oxaloacetate + Phosphate in the cytosol. Phosphoenolpyruvate carboxylase (EC 4.1.1.31), encoded by WP_012698578.1.